Pathway: Porphyrin metabolism - Xanthomonas sp. SI
KEGG pathway xai00860
Organism: Xanthomonas sp. SI (Prokaryotes > Bacteria > other Gammaproteobacteria > Xanthomonas)
Derived from the reference map by orthology, which does not show that the pathway is active here.
Class: Metabolism > Metabolism of cofactors and vitamins

Porphyrins are a group of chemical compounds with the backbone ring structure consisting of four linked pyrrole units. Metal complexes of porphyrins, as well as those of corrinoids with the one-carbon shorter ring structure, play important biological roles. They include iron-containing heme, magnesium-containing chlorophyll, nickel-containing coenzyme F430 and cobalt-containing cobamide (such as vitamin B12 coenzyme) as shown in this map.

Heme biosynthesis, plants and bacteria, glutamate => heme (module M00121, complete in this genome)
1. L-Glutamate => L-Glutamyl-tRNA(Glu). tRNA(Glu) + L-Glutamate + ATP <=> L-Glutamyl-tRNA(Glu) + Diphosphate + AMP (R05578, EC 6.1.1.17). Catalysed by glutamyl-tRNA synthetase: HEP75_01469.
2. L-Glutamyl-tRNA(Glu) => (S)-4-Amino-5-oxopentanoate. L-Glutamyl-tRNA(Glu) + NADPH + H+ <=> (S)-4-Amino-5-oxopentanoate + tRNA(Glu) + NADP+ (R04109, EC 1.2.1.70). Catalysed by glutamyl-tRNA reductase: HEP75_03306.
3. (S)-4-Amino-5-oxopentanoate => 5-Aminolevulinate. 5-Aminolevulinate <=> (S)-4-Amino-5-oxopentanoate (R02272, EC 5.4.3.8). Catalysed by glutamate-1-semialdehyde 2,1-aminomutase: HEP75_00894.
4. 5-Aminolevulinate => Porphobilinogen. 2 5-Aminolevulinate <=> Porphobilinogen + 2 H2O (R00036, EC 4.2.1.24). Catalysed by porphobilinogen synthase: HEP75_00370.
5. Porphobilinogen => Hydroxymethylbilane. 4 Porphobilinogen + H2O <=> Hydroxymethylbilane + 4 Ammonia (R00084, EC 2.5.1.61). Catalysed by hydroxymethylbilane synthase: HEP75_00715.
6. Hydroxymethylbilane => Uroporphyrinogen III. Hydroxymethylbilane <=> Uroporphyrinogen III + H2O (R03165, EC 4.2.1.75). Catalysed by uroporphyrinogen-III synthase: HEP75_00255.
7. Uroporphyrinogen III => Coproporphyrinogen III. Uroporphyrinogen III <=> Coproporphyrinogen III + 4 CO2 (R03197, EC 4.1.1.37). Catalysed by uroporphyrinogen decarboxylase: HEP75_01280.
8. Coproporphyrinogen III => Protoporphyrinogen IX. Coproporphyrinogen III + Oxygen <=> Protoporphyrinogen IX + 2 CO2 + 2 H2O (R03220, EC 1.3.3.3). Catalysed by coproporphyrinogen III oxidase: HEP75_04167. Alternatively: Coproporphyrinogen III + 2 S-Adenosyl-L-methionine <=> Protoporphyrinogen IX + 2 CO2 + 2 L-Methionine + 2 5'-Deoxyadenosine (R06895, EC 1.3.98.3). Catalysed by oxygen-independent coproporphyrinogen III oxidase: HEP75_02027.
9. Protoporphyrinogen IX => Protoporphyrin. Protoporphyrinogen IX + 3 Acceptor <=> Protoporphyrin + 3 Reduced acceptor (R12605, EC 1.3.99.-). Catalysed by protoporphyrinogen IX oxidase: HEP75_01538.
10. Protoporphyrin => Heme. Protoporphyrin + Fe2+ <=> Heme + 2 H+ (R00310, EC 4.98.1.1). Catalysed by protoporphyrin/coproporphyrin ferrochelatase: HEP75_04321.

Siroheme biosynthesis, glutamyl-tRNA => siroheme (module M00846, complete in this genome)
1. L-Glutamyl-tRNA(Glu) => (S)-4-Amino-5-oxopentanoate. Reaction R04109 (HEP75_03306), as in step 2 of module M00121.
2. (S)-4-Amino-5-oxopentanoate => 5-Aminolevulinate. Reaction R02272 (HEP75_00894), as in step 3 of module M00121.
3. 5-Aminolevulinate => Porphobilinogen. Reaction R00036 (HEP75_00370), as in step 4 of module M00121.
4. Porphobilinogen => Hydroxymethylbilane. Reaction R00084 (HEP75_00715), as in step 5 of module M00121.
5. Hydroxymethylbilane => Uroporphyrinogen III. Reaction R03165 (HEP75_00255), as in step 6 of module M00121.
6. Uroporphyrinogen III => Precorrin 2. 2 S-Adenosyl-L-methionine + Uroporphyrinogen III <=> 2 S-Adenosyl-L-homocysteine + Precorrin 2 (R03194, EC 2.1.1.107). Catalysed by uroporphyrin-III C-methyltransferase / precorrin-2 dehydrogenase / sirohydrochlorin ferrochelatase: HEP75_01011; uroporphyrin-III C-methyltransferase: HEP75_00699; uroporphyrin-III C-methyltransferase: HEP75_00254.
7. Precorrin 2 => Sirohydrochlorin. Precorrin 2 + NAD+ <=> Sirohydrochlorin + NADH + H+ (R03947, EC 1.3.1.76). Catalysed by uroporphyrin-III C-methyltransferase / precorrin-2 dehydrogenase / sirohydrochlorin ferrochelatase: HEP75_01011; precorrin-2 dehydrogenase: HEP75_00691.
8. Sirohydrochlorin => Siroheme. Siroheme + 2 H+ <=> Fe2+ + Sirohydrochlorin (R02864, EC 4.99.1.4). Catalysed by uroporphyrin-III C-methyltransferase / precorrin-2 dehydrogenase / sirohydrochlorin ferrochelatase: HEP75_01011.

Further reactions
  Cob(II)yrinate a,c diamide => Adenosyl cobyrinate a,c diamide. 2 ATP + 2 Cob(II)yrinate a,c diamide + [Reduced NADPH---hemoprotein reductase] <=> 2 Triphosphate + 2 Adenosyl cobyrinate a,c diamide + [Oxidized NADPH---hemoprotein reductase] (R12184, EC 2.5.1.17). Catalysed by cob(I)alamin adenosyltransferase: HEP75_03371.
  Coproporphyrin III => Fe-coproporphyrin III. Fe-coproporphyrin III + 2 H+ <=> Coproporphyrin III + Fe2+ (R11329, EC 4.99.1.9). Catalysed by protoporphyrin/coproporphyrin ferrochelatase: HEP75_04321.
  Cob(I)yrinate a,c diamide => Adenosyl cobyrinate a,c diamide. Cob(I)yrinate a,c diamide + ATP <=> Adenosyl cobyrinate a,c diamide + Triphosphate (R05220, EC 2.5.1.17). Catalysed by cob(I)alamin adenosyltransferase: HEP75_03371.
  Uroporphyrinogen I => Coproporphyrinogen I. Uroporphyrinogen I <=> Coproporphyrinogen I + 4 CO2 (R04972, EC 4.1.1.37). Catalysed by uroporphyrinogen decarboxylase: HEP75_01280.
  Fe2+ => Fe3+. Oxygen + 4 Fe2+ + 4 H+ <=> 4 Fe3+ + 2 H2O (R00078, EC 1.16.3.1). Catalysed by bacterioferritin: HEP75_01572, HEP75_03098, HEP75_03874.
  Heme => Heme O. Heme + H2O + trans,trans-Farnesyl diphosphate <=> Heme O + Diphosphate (R07411, EC 2.5.1.141). Catalysed by heme o synthase: HEP75_00504.
  Heme O => Heme A. Heme O + H2O + 2 Acceptor <=> Heme A + 2 Reduced acceptor (R07412, EC 1.17.99.9). Catalysed by heme a synthase: HEP75_00503.
  Cob(I)alamin => Cobamide coenzyme. ATP + Cob(I)alamin <=> Triphosphate + Cobamide coenzyme (R01492, EC 2.5.1.17). Catalysed by cob(I)alamin adenosyltransferase: HEP75_03371.
  Cobinamide => Adenosyl cobinamide. ATP + Cobinamide <=> Triphosphate + Adenosyl cobinamide (R07268, EC 2.5.1.17). Catalysed by cob(I)alamin adenosyltransferase: HEP75_03371.

Compounds on the reference map, across all species
L-Glutamate; Heme; Glycine; L-Threonine; Cobamide coenzyme; 5-Aminolevulinate; Bilirubin; Biliverdin; Cytochrome c; Cob(II)alamin; Siroheme; Cob(I)alamin; Porphobilinogen; Aquacob(III)alamin; Hydroxymethylbilane; Uroporphyrinogen III; Protoporphyrinogen IX; Hemoglobin; Chlorophyllide; Protoporphyrin; Precorrin 2; Uroporphyrin III; 4,5-Dioxopentanoate; Cyanocobalamin; Protochlorophyllide; L-Glutamyl-tRNA(Glu); Transferrin[Fe(II)]2; Dimethylbenzimidazole; Transferrin[Fe(III)]2; (R)-1-Aminopropan-2-ol; Coproporphyrinogen III; Aminoimidazole ribotide; Magnesium protoporphyrin; (S)-4-Amino-5-oxopentanoate; D-1-Aminopropan-2-ol O-phosphate; Magnesium protoporphyrin monomethyl ester; N1-(5-Phospho-alpha-D-ribosyl)-5,6-dimethylbenzimidazole; Chlorophyll a; Chlorophyll b; Uroporphyrinogen I; Uroporphyrin I; Coproporphyrinogen I; Coproporphyrin I; Coproporphyrin III; Precorrin 3A; Cobyrinate; Cobinamide; alpha-Ribazole; Coenzyme F430; Sirohydrochlorin; Apoferritin; Apotransferrin; Oxyhemoglobin; Myoglobin; Cytochrome a; Catalase; Peroxidase; (3Z)-Phycocyanobilin; Bilirubin beta-diglucuronide; L-Urobilinogen; I-Urobilinogen; D-Urobilinogen; L-Urobilin; Urobilin; D-Urobilin; Pheophytin a; Bacteriopheophytin; (3Z)-Phycoerythrobilin; (3Z)-Phytochromobilin; Precorrin 6Y; Precorrin 6X; Hydrogenobyrinate; Precorrin 3B; Precorrin 4; Precorrin 8X; Precorrin 5; Hydrogenobyrinate a,c diamide; Cob(II)yrinate a,c diamide; Cob(I)yrinate a,c diamide; Adenosyl cobyrinate a,c diamide; Adenosyl cobyrinate hexaamide; Adenosyl cobinamide; Adenosyl cobinamide phosphate; Adenosine-GDP-cobinamide; Bacteriochlorophyll a; Bacteriochlorophyll b; Cobalt-sirohydrochlorin; Cobalt-precorrin 4; Cobalt-precorrin 6; Cobalt-dihydro-precorrin 6; Cobalt-precorrin 8; 15,16-Dihydrobiliverdin; 13(1)-Hydroxy-magnesium-protoporphyrin IX 13-monomethyl ester; 13(1)-Oxo-magnesium-protoporphyrin IX 13-monomethyl ester; Divinylprotochlorophyllide; Divinyl chlorophyllide a; Divinylchlorophyll a; Zn-Bacteriochlorophyll a; L-Threonine O-3-phosphate; Fe2+; Fe3+; Heme A; Heme O; Cobalt-precorrin 5A; Cobalt-precorrin 5B; Cobalt-precorrin 7; 7(1)-Hydroxychlorophyllide a; Chlorophyllide b; Cobalt-factor III; Pheophorbide a; Red chlorophyll catabolite; Pyropheophorbide a; Primary fluorescent chlorophyll catabolite; 7(1)-Hydroxychlorophyll a; 3-Vinylbacteriochlorophyllide a; 3-Hydroxyethylbacteriochlorophyllide a; 3-Hydroxyethylchlorophyllide a; Bacteriochlorophyllide a; Bacteriochlorophyllide b; 8-Ethyl-12-methyl-3-vinylbacteriochlorophyllide d; Bacteriochlorophyllide d; Bacteriochlorophyllide c; Bacteriochlorophyll d; Bacteriochlorophyll c; Ferritin; 5-Oxo-delta-bilirubin; Geranylgeranyl bacteriochlorophyllide a; Fe-coproporphyrin III; 8,12-Diethyl-3-vinylbacteriochlorophyllide d; 12-Ethyl-8-propyl-3-vinylbacteriochlorophyllide d; 12-Ethyl-8-isobutyl-3-vinylbacteriochlorophyllide d; 8-Ethyl-12-methylbacteriochlorophyllide d; 8,12-Diethylbacteriochlorophyllide d; 12-Ethyl-8-propylbacteriochlorophyllide d; 12-Ethyl-8-isobutylbacteriochlorophyllide d; Geranylgeranyl bacteriochlorophyllide b; Nickel-sirohydrochlorin; Nickel-sirohydrochlorin a,c-diamide; 15,17(3)-Seco-F430-17(3)-acid; Bacteriochlorophyllide e; Biliverdin-IX-delta; Biliverdin-IX-beta; 5-Hydroxybenzimidazole; 12,18-Didecarboxysiroheme; Dihydro-heme d1; Heme d1; 5-Methoxybenzimidazole; 5-Methoxy-6-methylbenzimidazole

Modules complete in this genome
  Heme biosynthesis, plants and bacteria, glutamate => heme (M00121)
  Siroheme biosynthesis, glutamyl-tRNA => siroheme (M00846)

Related pathways
  Purine metabolism; Alanine, aspartate and glutamate metabolism; Glycine, serine and threonine metabolism; Riboflavin metabolism
